AGORA 1.03 Veillonella dispar ATCC 17748: Nucleotide salvage pathway
Organism: Veillonella dispar ATCC 17748
4 reactions and 4 genes.

1. Adenine Phosphoribosyltransferase (ADPT), EC 2.4.2.7, 2.4.2.8
   Adenine + 5-Phospho-alpha-D-ribose 1-diphosphate → AMP + Diphosphate  (cytosol)
   Genes: g.2193.peg.1809

2. Guanine Phosphoribosyltransferase (GUAPRT), EC 2.4.2.22, 2.4.2.7, 2.4.2.8
   Guanine + 5-Phospho-alpha-D-ribose 1-diphosphate → GMP + Diphosphate  (cytosol)
   Genes: g.2193.peg.618

3. Hypoxanthine Phosphoribosyltransferase (Hypoxanthine) (HXPRT), EC 2.4.2.8
   Hypoxanthine + 5-Phospho-alpha-D-ribose 1-diphosphate → IMP + Diphosphate  (cytosol)
   Genes: g.2193.peg.618

4. uracil phosphoribosyltransferase (UPPRT), EC 2.4.2.9
   5-Phospho-alpha-D-ribose 1-diphosphate + uracil → Diphosphate + UMP  (cytosol)
   Genes: g.2193.peg.780 and (g.2193.peg.780 or g.2193.peg.912)

Genes: g.2193.peg.1809, g.2193.peg.618, g.2193.peg.780, g.2193.peg.912